35790.36 (emmamglass/PATHGENN): Terpenoid backbone biosynthesis
Organism: Rickettsia japonica
6 reactions and 6 genes.
The model file names no subsystems; reactions are grouped by the subsystem or pathway that their identifiers have in BiGG, VMH, KEGG or MetaCyc, so a group may be only a fragment of its pathway.
Gene identifiers with a prefix, such as azz:DEW08_08080, appear to be sequence matches in KEGG and can belong to other species.

1. (E)-4-hydroxy-3-methylbut-2-en-1-yl-diphosphate:oxidized ferredoxin (rxn32619_c), EC 1.17.7.1
   2-C-methyl-D-erythritol2-4-cyclodiphosphate + 2 H+ + 2 Reducedferredoxin ⇌ H2O + 1-Hydroxy-2-methyl-2-butenyl 4-diphosphate + 2 Oxidizedferredoxin  (cytosol)
   Genes: azz:DEW08_08080

2. (E)-4-hydroxy-3-methylbut-2-en-1-yl diphosphate reductase (rxn26481_c), EC 1.17.1.2
   1-Hydroxy-2-methyl-2-butenyl 4-diphosphate + NADH + H+ → DMAPP + H2O + NAD  (cytosol)
   Genes: sth:STH1670

3. Isopentenylpyrophosphate Isomerase (rxn19936_c), EC 5.3.3.2
   Isopentenyldiphosphate ⇌ DMAPP  (cytosol)
   Genes: rja:RJP_0546

4. (E)-4-hydroxy-3-methylbut-2-en-1-yl diphosphate reductase (rxn19956_c), EC 1.17.1.2
   NADPH + H+ + 1-Hydroxy-2-methyl-2-butenyl 4-diphosphate → H2O + NADP + Isopentenyldiphosphate  (cytosol)
   Genes: sth:STH1670

5. Di-Trans,Poly-Cis-Decaprenyl-Diphosphate:Isopentenyl-Diphosphate (rxn32376_c), EC 2.5.1.31
   7 Isopentenyldiphosphate + trans,trans,cis-Geranylgeranyl diphosphate → 7 PPi + 7 H+ + Bactoprenyl diphosphate  (cytosol)
   Genes: rja:RJP_0456

6. (2E,6E)-Farnesyl-Diphosphate:Isopentenyl-Diphosphate Farnesyltranstransferase (Adding 5 Isopentenyl Units) (rxn09037_c), EC 2.5.1.90
   5 Isopentenyldiphosphate + Farnesyldiphosphate → 5 PPi + 5 H+ + Farnesylfarnesylgeraniol  (cytosol)
   Genes: rco:RC0724 or rja:RJP_0576